# Cardiolipin Biosynthesis CL(i-13:0/17:0/17:0/20:0) (SMP0665344)

Organism: Rattus norvegicus
Category: Metabolite Pathway / Metabolic
Propagated by homology from SMP0224833

## Description
Cardiolipin (CL) is an important component of the inner mitochondrial membrane where it constitutes about 20% of the total lipid composition. It is essential for the optimal function of numerous enzymes that are involved in mitochondrial energy metabolism (Wikipedia). Cardiolipin biosynthesis occurs mainly in the mitochondria, but there also exists an alternative synthesis route for CDP-diacylglycerol that takes place in the endoplasmic reticulum. This second route may supplement this pathway. All membrane-localized enzymes are coloured dark green in the image. First, dihydroxyacetone phosphate (or glycerone phosphate) from glycolysis is used by the cytosolic enzyme glycerol-3-phosphate dehydrogenase [NAD(+)] to synthesize sn-glycerol 3-phosphate. Second, the mitochondrial outer membrane enzyme glycerol-3-phosphate acyltransferase esterifies an acyl-group to the sn-1 position of sn-glycerol 3-phosphate to form 1-acyl-sn-glycerol 3-phosphate (lysophosphatidic acid or LPA). Third, the enzyme 1-acyl-sn-glycerol-3-phosphate acyltransferase converts LPA into phosphatidic acid (PA or 1,2-diacyl-sn-glycerol 3-phosphate) by esterifying an acyl-group to the sn-2 position of the glycerol backbone. PA is then transferred to the inner mitochondrial membrane to continue cardiolipin synthesis. Fourth, magnesium-dependent phosphatidate cytidylyltransferase catalyzes the conversion of PA into CDP-diacylglycerol. Fifth, CDP-diacylglycerol--glycerol-3-phosphate 3-phosphatidyltransferase synthesizes phosphatidylglycerophosphate (PGP). Sixth, phosphatidylglycerophosphatase and protein-tyrosine phosphatase dephosphorylates PGP to form phosphatidylglycerol (PG). Last, cardiolipin synthase catalyzes the synthesis of cardiolipin by transferring a phosphatidyl group from a second CDP-diacylglycerol to PG. It requires a divalent metal cation cofactor.

## References
PMID 15057822, PMID 22673903, PMID 15489334, PMID 15632090